Phenylalanine metabolism in an organism or community that the file does not name
Subsystem of Pseudomonas_E_iridis_S35_bc30_testmultiplegenomes (TheMEMOLab/SalmonMicrobialGenomeAtlas_SMGA), a genome-scale metabolic model of an organism or community that the file does not name. It holds 7 reactions and 27 genes.
The model file names no subsystems; reactions are grouped by the subsystem or pathway that their identifiers have in BiGG, VMH, KEGG or MetaCyc, so a group may be only a fragment of its pathway.

- NAD+ + CoA + Acetaldehyde <=> H+ + NADH + Acetyl-CoA in the cytosol. acetaldehyde NAD plus oxidoreductase CoA acetylating (EC 1.2.1.10), encoded by Pseudomonas_E_iridis_S35_bc30__testmultiplegenomes.RAST.CDS.2223 or Pseudomonas_E_iridis_S35_bc30__testmultiplegenomes.RAST.CDS.4177 or Pseudomonas_E_iridis_S35_bc30__testmultiplegenomes.RAST.CDS.2222 or Pseudomonas_E_iridis_S35_bc30__testmultiplegenomes.RAST.CDS.1422 or Pseudomonas_E_iridis_S35_bc30__testmultiplegenomes.RAST.CDS.360 or Pseudomonas_E_iridis_S35_bc30__testmultiplegenomes.RAST.CDS.3500 or Pseudomonas_E_iridis_S35_bc30__testmultiplegenomes.RAST.CDS.3028.
- 5 H+ + Acetyl-CoA + Succinyl-CoA => CoA + 3-Oxoadipyl-CoA in the cytosol. Succinyl CoA acetyl CoA C acyltransferase (EC 2.3.1.-, 2.3.1.16, 2.3.1.174), encoded by Pseudomonas_E_iridis_S35_bc30__testmultiplegenomes.RAST.CDS.4211.
- 4 H+ + NAD+ + (3S)-3-Hydroxyadipyl-CoA <=> NADH + 3-Oxoadipyl-CoA in the cytosol. S 3 hydroxyacyl CoA NAD plus oxidoreductase (EC 1.1.1.157, 1.1.1.35), encoded by Pseudomonas_E_iridis_S35_bc30__testmultiplegenomes.RAST.CDS.1655 or Pseudomonas_E_iridis_S35_bc30__testmultiplegenomes.RAST.CDS.3739 or Pseudomonas_E_iridis_S35_bc30__testmultiplegenomes.RAST.CDS.5256.
- 2-Oxoglutarate + L-Phenylalanine <=> L-Glutamate + Phenylpyruvate in the cytosol. L Phenylalanine 2 oxoglutarate aminotransferase (EC 2.6.1.1, 2.6.1.5, 2.6.1.57), encoded by Pseudomonas_E_iridis_S35_bc30__testmultiplegenomes.RAST.CDS.3568 or (Pseudomonas_E_iridis_S35_bc30__testmultiplegenomes.RAST.CDS.3568 or Pseudomonas_E_iridis_S35_bc30__testmultiplegenomes.RAST.CDS.4002) or (Pseudomonas_E_iridis_S35_bc30__testmultiplegenomes.RAST.CDS.4630 and Pseudomonas_E_iridis_S35_bc30__testmultiplegenomes.RAST.CDS.1472) or (Pseudomonas_E_iridis_S35_bc30__testmultiplegenomes.RAST.CDS.4002 or Pseudomonas_E_iridis_S35_bc30__testmultiplegenomes.RAST.CDS.3693 or Pseudomonas_E_iridis_S35_bc30__testmultiplegenomes.RAST.CDS.2279 or Pseudomonas_E_iridis_S35_bc30__testmultiplegenomes.RAST.CDS.5575 or Pseudomonas_E_iridis_S35_bc30__testmultiplegenomes.RAST.CDS.2015 or Pseudomonas_E_iridis_S35_bc30__testmultiplegenomes.RAST.CDS.5574 or Pseudomonas_E_iridis_S35_bc30__testmultiplegenomes.RAST.CDS.2442 or Pseudomonas_E_iridis_S35_bc30__testmultiplegenomes.RAST.CDS.5645).
- O2 + Phenylpyruvate => CO2 + 2-Hydroxyphenylacetate in the cytosol. Phenylpyruvate oxygen oxidoreductase hydroxylating decarboxylating (EC 1.13.11.27), encoded by Pseudomonas_E_iridis_S35_bc30__testmultiplegenomes.RAST.CDS.2434 or Pseudomonas_E_iridis_S35_bc30__testmultiplegenomes.RAST.CDS.577.
- O2 + L-Phenylalanine + Tetrahydrobiopterin => H2O + L-Tyrosine + 6,7-Dihydrobiopterin in the cytosol. L Phenylalanine tetrahydrobiopterin oxygen oxidoreductase 4 hydroxylating (EC 1.14.16.1), encoded by Pseudomonas_E_iridis_S35_bc30__testmultiplegenomes.RAST.CDS.4000.
- H2O + H+ + 2 Phenylacetamide <=> Ammonium + Phenylacetic acid in the cytosol. 2 phenylacetamide amidohydrolase (EC 3.5.1.4), encoded by Pseudomonas_E_iridis_S35_bc30__testmultiplegenomes.RAST.CDS.903 or Pseudomonas_E_iridis_S35_bc30__testmultiplegenomes.RAST.CDS.323.